KBase model GCF_001693675.1: Lysine biosynthesis
Organism: Streptomyces clavuligerus
9 reactions and 10 genes.
The model file names no subsystems; reactions are grouped by the subsystem or pathway that their identifiers have in BiGG, VMH, KEGG or MetaCyc, so a group may be only a fragment of its pathway.

- L-2-Amino-6-oxopimelate => H2O + H+ + tetrahydrodipicolinate in the cytosol. rxn03012 (EC 3.5.99.-), no gene assigned. KEGG R04336.
- CoA + N-Succinyl-L-2-amino-6-oxopimelate => H2O + Succinyl-CoA + tetrahydrodipicolinate in the cytosol. Succinyl-CoA:2,3,4,5-tetrahydropyridine-2,6-dicarboxylate N-succinyltransferase (EC 2.3.1.117), encoded by BB341_RS22465. KEGG R04365.
- H2O + Acetyl-CoA + 2-Oxoglutarate => CoA + H+ + Homocitrate in the cytosol. acetyl-CoA:2-oxoglutarate C-acetyltransferase (thioester-hydrolysing, carboxymethyl forming) (EC 2.3.3.14, 4.1.3.21), encoded by BB341_RS30280. KEGG R00271.
- H2O + N-Succinyl-L-2,6-diaminopimelate <=> Succinate + LL-2,6-Diaminopimelate in the cytosol. N-Succinyl-LL-2,6-diaminoheptanedioate amidohydrolase (EC 3.5.1.18), encoded by BB341_RS08760. KEGG R02734.
- LL-2,6-Diaminopimelate <=> meso-2,6-Diaminopimelate in the cytosol. LL-2,6-Diaminoheptanedioate 2-epimerase (EC 5.1.1.7), encoded by BB341_RS05540. KEGG R02735.
- H+ + meso-2,6-Diaminopimelate => CO2 + L-Lysine in the cytosol. meso-2,6-diaminoheptanedioate carboxy-lyase (L-lysine-forming) (EC 4.1.1.20), encoded by BB341_RS00065 and BB341_RS07580 and BB341_RS15025 and BB341_RS25460 and BB341_RS17440 and BB341_RS04045. KEGG R00451.
- ATP + meso-2,6-Diaminopimelate + UDP-N-acetylmuramoyl-L-alanyl-D-glutamate => ADP + Phosphate + H+ + UDP-N-acetylmuramoyl-L-alanyl-D-gamma-glutamyl-meso-2-6-diaminopimelate in the cytosol. UDP-N-acetylmuramoyl-L-alanyl-D-glutamate:(L)-meso-2,6-diaminoheptanedioate gamma-ligase (ADP-forming) (EC 6.3.2.13), no gene assigned. KEGG R02788.
- ATP + Ala-Ala + UDP-N-acetylmuramoyl-L-alanyl-D-gamma-glutamyl-meso-2-6-diaminopimelate => ADP + Phosphate + H+ + UDP-N-acetylmuramoyl-L-alanyl-D-glutamyl-6-carboxy-L-lysyl-D-alanyl- D-alanine in the cytosol. UDP-N-acetylmuramoyl-L-alanyl-D-glutamyl-meso-2,6-diaminoheptanedioate:D-alanyl-D-alanine ligase(ADP-forming) (EC 6.3.2.10, 6.3.2.15), no gene assigned. KEGG R04617.
- NADPH + H+ + Dihydrodipicolinate => NADP + tetrahydrodipicolinate in the cytosol. 2,3,4,5-Tetrahydrodipicolinate:NADP+ oxidoreductase (EC 1.3.1.26), no gene assigned. KEGG R04199.